MLST in Escherichia coli K-12
Subsystem of Escherichia coli K12 SEED model (ModelSEED/ProjectNotebooks), a genome-scale metabolic model of Escherichia coli K-12. It holds 5 reactions and 6 genes.

- Phosphate + Acetyl-CoA + H+ <-> CoA + Acetylphosphate in the cytosol. Acetyl-CoA:orthophosphate acetyltransferase (EC 2.3.1.8), encoded by peg.2271.
- ATP + dGMP <-> ADP + dGDP in the cytosol. ATP:(d)GMP phosphotransferase (EC 2.7.4.8), encoded by (peg.3584) or (peg.4006).
- ATP + GMP <-> ADP + GDP in the cytosol. ATP:(d)GMP phosphotransferase (EC 2.7.4.8), encoded by (peg.3584) or (peg.4006).
- Glyceraldehyde3-phosphate <-> Glycerone-phosphate in the cytosol. D-Glyceraldehyde-3-phosphate ketol-isomerase (EC 5.3.1.1), encoded by peg.3838.
- ATP + CO2 + NH3 <-> ADP + H+ + Carbamoylphosphate in the cytosol. ATP:carbamate phosphotransferase (EC 2.7.2.2), encoded by (peg.320) or (peg.518).